Lysine metabolism in Streptococcus pneumoniae GA08780
Subsystem of AGORA2 Streptococcus pneumoniae GA08780, a genome-scale metabolic model of Streptococcus pneumoniae GA08780, version 2.01. It holds 8 reactions and 8 genes.

1. 4-hydroxy-tetrahydrodipicolinate synthase (4HTHDS)
   L-Aspartate 4-semialdehyde + Pyruvate <=> 4-hydroxy-tetrahydrodipicolinate + Water + proton  (cytosol)
   Genes: 760758.3.1762.peg or 760758.3.972.peg

2. 4-hydroxy-tetrahydrodipicolinate reductase (4HTHDR)
   4-hydroxy-tetrahydrodipicolinate + proton + Nicotinamide adenine dinucleotide - reduced <=> Water + Nicotinamide adenine dinucleotide + 2,3,4,5-Tetrahydrodipicolinate  (cytosol)
   Genes: 760758.3.1485.peg

3. L,L-diaminopimelate aminotransferase (irreversible) (26DAPLLATi)
   L-glutamate + Water + proton + 2,3,4,5-Tetrahydrodipicolinate => LL-2,6-Diaminoheptanedioate + 2-Oxoglutarate  (cytosol)
   Genes: 760758.3.2049.peg

4. Acetyl-L,L-diaminopimelate aminotransferase (ACEDIPIT), EC 2.6.1.-
   2-Oxoglutarate + N6-Acetyl-LL-2,6-diaminoheptanedioate <=> N Acetyl L 2 amino 6 oxopimelate + L-glutamate  (cytosol)
   Genes: 760758.3.2048.peg

5. 2,3,4,5-Tetrahydrodipicolinate conversion to L-2-Amino-6-oxopimelate (spontaneous) (L2A6OD2s)
   Water + proton + 2,3,4,5-Tetrahydrodipicolinate => L-2-Amino-6-oxopimelate  (cytosol)

6. N-acetyl-L,L-diaminopimelate deacetylase irreversible (DAPDAi)
   Water + N6-Acetyl-LL-2,6-diaminoheptanedioate => LL-2,6-Diaminoheptanedioate + Acetate  (cytosol)
   Genes: SPAR17_RS13535

7. diaminopimelate decarboxylase (DAPDC), EC 4.1.1.20
   meso-2,6-Diaminoheptanedioate + proton => Carbon dioxide + L-lysine  (cytosol)
   Genes: SPAR17_RS12765

8. lysine decarboxylase (LYSDC), EC 4.1.1.18
   proton + L-lysine => 1,5-Diaminopentane + Carbon dioxide  (cytosol)
   Genes: SPAR17_RS07630